Reactions with no subsystem in Treponema primitia (strain ATCC BAA-887 / DSM 12427 / ZAS-2) (part 4 of 4)
Subsystem of Path2Models BMID000000140242, a genome-scale metabolic model of Treponema primitia (strain ATCC BAA-887 / DSM 12427 / ZAS-2). It holds 666 reactions and 420 genes.

reaction | equation | compartment | EC | gene rule | PMID
RXN-13835 | acyl-[acyl-carrier protein] + a reduced flavodoxin + dioxygen <=> a 7-hydroxy-long-chain acyl-[acp]: + an oxidized flavodoxin + H2O | intracellular | - | - | -
RXN-13991 | a 7,8-dihydroxy-long-chain acyl-[acp]: + dioxygen + a reduced flavodoxin <=> 7-oxoheptanoyl-[acyl-carrier-protein]: + an n-alkanal + 2 H2O + an oxidized flavodoxin | intracellular | - | - | -
RXN-13834 | acyl-[acyl-carrier protein] + 2 a reduced flavodoxin + 3 dioxygen <=> a pimelyl-[acp] + an n-alkanal + 2 an oxidized flavodoxin + 3 H2O + H(+) | intracellular | - | - | -
RXN-13836 | a 7-hydroxy-long-chain acyl-[acp]: + a reduced flavodoxin + dioxygen <=> a 7,8-dihydroxy-long-chain acyl-[acp]: + an oxidized flavodoxin + H2O | intracellular | - | - | -
MNXR9881_i | 2 H2O + CTP(3-) <=> H(+) + 2 H(+) + CMP + 2 phosphate | intracellular | 3.6.1.5 | - | -
MNXR14429_i | H(+) + 2 H(+) + UMP(2-) + 2 phosphate <=> UTP (3-) + 2 H2O | intracellular | 3.1.3.2, 3.6.1.29, 3.6.1.5 | - | -
MNXR14788_i: (S)-2-Hydroxy-acid:oxygen 2-oxidoreductase | hydrogen peroxide + a 2-oxocarboxylate <=> a (2S)-2-hydroxycarboxylate + dioxygen | intracellular | 1.1.3.15 | MetaCyc_GH5L_930_MONOMER | -
MNXR21314_i | H(+) + 2-hydroxy-6-oxohepta-2,4-dienoate <=> 3-methylcatechol + dioxygen | intracellular | 1.13.11.2 | MetaCyc_GH5L_2685_MONOMER | -
MNXR22261_i | H(+) + 2-iminoacetate + hydrogen peroxide <=> glycine + dioxygen | intracellular | 1.4.3.19 | - | -
MNXR22557_i | pyruvate + hydroxylamine <=> H2O + pyruvate oxime | intracellular | - | - | -
MNXR22349_i | NADH(2-) + H2O <=> (6R)-6beta-hydroxy-1,4,5,6-tetrahydronicotinamide adenine dinucleotide | intracellular | - | - | -
MNXR22348_i | NADH(2-) + H2O <=> (6S)-6beta-hydroxy-1,4,5,6-tetrahydronicotinamide adenine dinucleotide | intracellular | - | - | -
MNXR8202_i: fluoroacetaldehyde:L-threonine aldehydetransferase | 4-fluoro-L-threonine zwitterion + acetaldehyde <=> L-threonine zwitterion + fluoroacetaldehyde | intracellular | 2.2.1.8 | - | -
MNXR22800_i | 2 a biotinylated [BCCP monomer] <=> a biotinylated [BCCP dimer] | intracellular | - | - | -
MNXR61744_i | H2O + a protein with N-terminal methionine <=> L-methionine zwitterion + a peptide | intracellular | 3.4.11.18 | MetaCyc_GH5L_2785_MONOMER | -
MNXR61742_i | protein polypeptide chain <=> a peptide | intracellular | 3.4.11.15, 3.4.11.20, 3.4.11.21, 3.4.11.3, 3.4.11.6, 3.4.18.1, 3.4.21.-, 3.4.21.1, 3.4.21.10, 3.4.21.100, 3.4.21.102, 3.4.21.103, 3.4.21.106, 3.4.21.107, 3.4.21.108, 3.4.21.109, 3.4.21.112, 3.4.21.117, 3.4.21.118, 3.4.21.12, 3.4.21.19, 3.4.21.2, 3.4.21.20, 3.4.21.25, 3.4.21.26, 3.4.21.3, 3.4.21.34, 3.4.21.35, 3.4.21.36, 3.4.21.37, 3.4.21.39, 3.4.21.4, 3.4.21.48, 3.4.21.49, 3.4.21.50, 3.4.21.53, 3.4.21.57, 3.4.21.59, 3.4.21.61, 3.4.21.62, 3.4.21.63, 3.4.21.64, 3.4.21.65, 3.4.21.66, 3.4.21.67, 3.4.21.70, 3.4.21.71, 3.4.21.76, 3.4.21.78, 3.4.21.79, 3.4.21.80, 3.4.21.81, 3.4.21.82, 3.4.21.90, 3.4.21.91, 3.4.21.92, 3.4.21.93, 3.4.21.94, 3.4.21.96, 3.4.21.97, 3.4.21.99, 3.4.22.1, 3.4.22.10, 3.4.22.15, 3.4.22.16, 3.4.22.2, 3.4.22.25, 3.4.22.27, 3.4.22.3, 3.4.22.30, 3.4.22.31, 3.4.22.32, 3.4.22.33, 3.4.22.34, 3.4.22.35, 3.4.22.37, 3.4.22.38, 3.4.22.39, 3.4.22.41, 3.4.22.42, 3.4.22.43, 3.4.22.44, 3.4.22.46, 3.4.22.47, 3.4.22.48, 3.4.22.50, 3.4.22.51, 3.4.22.52, 3.4.22.6, 3.4.22.67, 3.4.22.7, 3.4.22.8, 3.4.23.1, 3.4.23.12, 3.4.23.16, 3.4.23.18, 3.4.23.19, 3.4.23.2, 3.4.23.20, 3.4.23.21, 3.4.23.22, 3.4.23.23, 3.4.23.24, 3.4.23.25, 3.4.23.26, 3.4.23.28, 3.4.23.29, 3.4.23.3, 3.4.23.30, 3.4.23.31, 3.4.23.32, 3.4.23.34, 3.4.23.40, 3.4.23.41, 3.4.23.42, 3.4.23.44, 3.4.23.47, 3.4.23.49, 3.4.23.5, 3.4.24.1, 3.4.24.11, 3.4.24.12, 3.4.24.15, 3.4.24.17, 3.4.24.18, 3.4.24.20, 3.4.24.21, 3.4.24.22, 3.4.24.23, 3.4.24.24, 3.4.24.25, 3.4.24.26, 3.4.24.27, 3.4.24.28, 3.4.24.29, 3.4.24.30, 3.4.24.31, 3.4.24.33, 3.4.24.34, 3.4.24.35, 3.4.24.36, 3.4.24.37, 3.4.24.38, 3.4.24.39, 3.4.24.40, 3.4.24.41, 3.4.24.42, 3.4.24.43, 3.4.24.44, 3.4.24.45, 3.4.24.46, 3.4.24.47, 3.4.24.48, 3.4.24.49, 3.4.24.50, 3.4.24.51, 3.4.24.52, 3.4.24.53, 3.4.24.54, 3.4.24.6, 3.4.24.60, 3.4.24.61, 3.4.24.62, 3.4.24.63, 3.4.24.65, 3.4.24.66, 3.4.24.67, 3.4.24.69, 3.4.24.72, 3.4.24.73, 3.4.24.74, 3.4.24.78, 3.4.24.81, 3.4.24.83, 3.4.24.85, 3.4.25.1, 5.3.4.1 | MetaCyc_GH5L_154_MONOMER or MetaCyc_GH5L_2784_MONOMER or MetaCyc_GH5L_1487_MONOMER or MetaCyc_GH5L_2101_MONOMER or MetaCyc_GH5L_376_MONOMER or MetaCyc_GH5L_1485_MONOMER or MetaCyc_GH5L_141_MONOMER | -
MNXR61786_i | H2O + a peptide with a leader sequence <=> a leader sequence + a peptide | intracellular | 3.4.21.89 | MetaCyc_GH5L_1594_MONOMER or MetaCyc_GH5L_1595_MONOMER or MetaCyc_GH5L_1867_MONOMER | -
MNXR61806_i | H2O + peptidoglycan <=> N-acetylmuramate + a peptide | intracellular | 3.4.24.32, 3.5.1.28 | MetaCyc_GH5L_1621_MONOMER | -
MNXR61767_i | H2O + a 5-oxoprolyl-peptide <=> a peptide + 5-oxo-L-prolinate | intracellular | 3.4.19.3, 3.4.19.6 | MetaCyc_GH5L_3055_MONOMER | -
MNXR61809_i | H2O + a O-sialoglycoprotein <=> a peptide | intracellular | 3.4.24.57 | MetaCyc_GH5L_109_MONOMER | -
MNXR61739_i | H2O + a peptide <=> an L-amino acid + a peptide | intracellular | 3.4.11.1, 3.4.11.14, 3.4.11.16, 3.4.11.9, 3.4.16.5, 3.4.17.1, 3.4.17.18, 3.4.17.19 | MetaCyc_GH5L_3667_MONOMER or MetaCyc_GH5L_431_MONOMER or MetaCyc_GH5L_3497_MONOMER | -
MNXR36926_i | L-proline + an L-amino acid <=> a dipeptide with proline at carboxy terminal + H2O | intracellular | 3.4.13.9 | MetaCyc_GH5L_2254_MONOMER or MetaCyc_GH5L_2294_MONOMER | -
MNXR61746_i | H2O + tripeptide <=> an L-amino acid + dipeptide | intracellular | 3.4.11.4 | MetaCyc_GH5L_102_MONOMER | -
MNXR61741_i | H2O + protein polypeptide chain <=> an L-amino acid + a peptide | intracellular | 3.4.11.-, 3.4.11.13, 3.4.11.22, 3.4.11.23 | MetaCyc_GH5L_3667_MONOMER | -
MNXR61807_i | H2O + protein polypeptide chain <=> a peptide | intracellular | 3.4.24.-, 3.4.24.55, 3.4.24.76, 3.4.24.77 | MetaCyc_GH5L_154_MONOMER | -
MNXR61783_i | oligopeptide <=> a peptide | intracellular | 3.4.21.83, 3.4.24.16, 3.4.24.70 | MetaCyc_GH5L_154_MONOMER | -
MNXR61892_i | H2O + alpha-lactose <=> beta-D-glucose + beta-D-galactose | intracellular | 3.2.1.108, 3.2.1.23 | MetaCyc_GH5L_1117_MONOMER or MetaCyc_GH5L_2419_MONOMER or MetaCyc_GH5L_2425_MONOMER | -
MNXR59713_i: 3-Ketolactose galactohydrolase | H2O + 3'-ketolactose <=> beta-D-glucose + 3-keto-beta-D-galactose | intracellular | 3.2.1.23 | MetaCyc_GH5L_1117_MONOMER or MetaCyc_GH5L_2419_MONOMER or MetaCyc_GH5L_2425_MONOMER | -
MNXR22116_i | H2O + XXLG xyloglucan oligosaccharide <=> beta-D-galactose + XXXG xyloglucan oligosaccharide | intracellular | 3.2.1.23 | MetaCyc_GH5L_1117_MONOMER or MetaCyc_GH5L_2419_MONOMER or MetaCyc_GH5L_2425_MONOMER | -
MNXR22117_i | H2O + XLXG xyloglucan oligosaccharide <=> beta-D-galactose + XXXG xyloglucan oligosaccharide | intracellular | 3.2.1.23 | MetaCyc_GH5L_1117_MONOMER or MetaCyc_GH5L_2419_MONOMER or MetaCyc_GH5L_2425_MONOMER | -
MNXR22118_i | 2 H2O + XLLG xyloglucan oligosaccharide <=> 2 beta-D-galactose + XXXG xyloglucan oligosaccharide | intracellular | 3.2.1.23 | MetaCyc_GH5L_1117_MONOMER or MetaCyc_GH5L_2419_MONOMER or MetaCyc_GH5L_2425_MONOMER | -
MNXR6513_i | H2O + raffinose <=> sucrose + alpha-D-galactose | intracellular | 3.2.1.-, 3.2.1.22 | MetaCyc_GH5L_2086_MONOMER | -
MNXR20373_i | H(+) + alpha-D-galactose 1-phosphate(2-) + ADP <=> ATP + alpha-D-galactose | intracellular | 2.7.1.6 | MetaCyc_GH5L_222_MONOMER or MetaCyc_GH5L_1290_MONOMER | -
MNXR10776_i | H(+) + butyrate + 1,2-dibutyrin <=> tributyrin + H2O | intracellular | 3.1.1.13, 3.1.1.2, 3.1.1.3 | - | -
MNXR20332_i | a cis-3-enoyl-CoA <=> a trans-2-enoyl-CoA | intracellular | 5.3.3.8 | - | -
MNXR444_i | H2O + cis-aconitate(3-) <=> D-threo-isocitrate(3-) | intracellular | 4.2.1.3 | MetaCyc_GH5L_799_MONOMER or MetaCyc_GH5L_2262_MONOMER | -
RXN-14047 | citrate <=> D-threo-isocitrate(3-) | intracellular | - | MetaCyc_GH5L_799_MONOMER or MetaCyc_GH5L_2262_MONOMER | -
MNXR30608_i: citrate hydroxymutase | isocitrate(3-) <=> citrate | intracellular | 4.2.1.3 | TREPR_1773 or TREPR_3317 | -
MNXR6217_i: 3-isopropylmalate dehydratase | (2S)-2-isopropylmalate(2-) <=> (2R,3S)-3-isopropylmalate(2-) | intracellular | 4.2.1.33 | TREPR_1637 or TREPR_1635 or MetaCyc_GH5L_2394_MONOMER or MetaCyc_GH5L_2395_MONOMER | -
MNXR22478_i | starch + H2O <=> a large-branched glucan | intracellular | 3.2.1.1 | MetaCyc_GH5L_36_MONOMER or MetaCyc_GH5L_2284_MONOMER | -
MNXR24206_i | an insertion sequence element IS30 <=> an insertion sequence IS30 with integrated transposon | intracellular | 2.7.7.- | MetaCyc_GH5L_1368_MONOMER or MetaCyc_GH5L_2089_MONOMER or MetaCyc_GH5L_2147_MONOMER or MetaCyc_GH5L_3112_MONOMER or MetaCyc_GH5L_3245_MONOMER | -
MNXR48354_i | a tRNA pseudouridine38-40 <=> a tRNA uridine38-40 | intracellular | 5.4.99.12 | MetaCyc_GH5L_2277_MONOMER or MetaCyc_GH5L_2112_MONOMER | -
MNXR61873_i | H2O + N-substituted aminoacyl-tRNA <=> an N-substituted amino acid + polynucleotide | intracellular | 3.1.1.29 | MetaCyc_GH5L_2085_MONOMER | -
MNXR59540_i: L-Leucyl-tRNA:protein leucyltransferase | Leu-tRNA(Leu) + protein polypeptide chain <=> L-leucyl-protein + polynucleotide | intracellular | 2.3.2.6 | MetaCyc_GH5L_1278_MONOMER | -
MNXR63853_i | polynucleotide <=> tRNA containing 5,6-dihydrouridine | intracellular | - | MetaCyc_GH5L_3517_MONOMER | -
MNXR62606_i | H2O + Asn-tRNA(Asn) <=> 2 H(+) + L-asparagine zwitterion + tRNA(Asn) | intracellular | 3.1.1.29 | MetaCyc_GH5L_2085_MONOMER | -
MNXR20028_i | a 3'-terminal unsaturated sugar + a 5'-phosphopolynucleotide <=> a DNA containing abasic site | intracellular | 4.2.99.18 | MetaCyc_GH5L_2969_MONOMER | -
MNXR10991_i | H(+) + N-carbamoylglycine <=> hydantoin + H2O | intracellular | 3.5.2.2 | MetaCyc_GH5L_3543_MONOMER | -
MNXR62348_i | a peptidoglycan dimer (meso-diaminopimelate containing) + 2 H2O <=> a peptidoglycan with D,D cross-links (meso-diaminopimelate containing) + 2 D-alanine zwitterion + Undecaprenyl diphosphate | intracellular | 3.4.16.4 | MetaCyc_GH5L_1863_MONOMER | -
MNXR62358_i | H(+) + a peptidoglycan with D,D cross-link (E. faecium) + 4 D-alanine zwitterion + Undecaprenyl diphosphate <=> 2 a peptidoglycan dimer (E. faeciums) + 3 H2O | intracellular | 3.4.16.4 | MetaCyc_GH5L_1863_MONOMER | -
MNXR62278_i | H(+) + a peptidoglycan with D,D cross-link (S. aureus) + 4 D-alanine zwitterion + Undecaprenyl diphosphate <=> 2 a peptidoglycan dimer (S. aureus) + 3 H2O | intracellular | 3.4.16.4 | MetaCyc_GH5L_1863_MONOMER | -
MNXR19851_i | D-alanine zwitterion + a N-acetylglucosamine--N-acetylmuramyl-(tetrapeptide) pyrophosphoryl-undecaprenol <=> a lipid II + H2O | intracellular | 3.4.16.4 | MetaCyc_GH5L_1863_MONOMER | -
MNXR21182_i | 4 H2O + 2 a peptidoglycan dimer (mycobacteria) <=> H(+) + a peptidoglycan with D,D cross-links (mycobacteria) + 4 D-alanine zwitterion + ω, mono-trans,octa-cis-decaprenyl diphosphate | intracellular | - | - | -
MNXR21372_i | H(+) + ω, mono-trans,octa-cis-decaprenyl diphosphate + a peptidoglycan dimer (mycobacteria) <=> 2 N-acetylglucosamine--N-acetylmuramyl-(pentapeptide) pyrophosphoryl-decaprenol | intracellular | 2.4.1.- | - | -
MNXR62270_i | H(+) + N-acetylglucosamine--N-acetylmuramyl-(pentapeptide) pyrophosphoryl-decaprenol + UDP <=> N-acetylmuramoyl-pentapeptide-diphospho-decaprenol + UDP-N-acetyl-alpha-D-glucosamine(2-) | intracellular | 2.4.1.227 | MetaCyc_GH5L_1856_MONOMER | -
MNXR62269_i | UDP-N-acetylmuramoyl-L-alanyl-D-glutamyl-6-carboxy-L-lysyl-D-alanyl-D-alanine + trans,octacis-decaprenyl phosphate <=> N-acetylmuramoyl-pentapeptide-diphospho-decaprenol + UMP(2-) | intracellular | 2.7.8.- | MetaCyc_GH5L_1510_MONOMER | -
MNXR37391_i | ditrans,octacis-undecaprenyl phosphate + UDP-N-acetylmuramoyl-L-alanyl-γ-D-glutamyl-L-lysyl-D-alanine <=> N-acetylmuramoyl-L-alanyl-γ-D-glutamyl-L-lysyl- D-alanyl-diphosphoundecaprenol + UMP(2-) | intracellular | 2.7.8.13 | MetaCyc_GH5L_1510_MONOMER | -
MNXR62354_i | H(+) + N-acetylmuramoyl-L-alanyl-D-glutamyl-L-lysyl-D-alanine-diphosphoundecaprenyl-N-acetylglucosamine + UDP <=> N-acetylmuramoyl-L-alanyl-γ-D-glutamyl-L-lysyl- D-alanyl-diphosphoundecaprenol + UDP-N-acetyl-alpha-D-glucosamine(2-) | intracellular | 2.4.1.227 | MetaCyc_GH5L_1856_MONOMER | -
MNXR36198_i | UDP-N-acetylmuramoyl-L-alanyl-gamma-D-glutamyl-L-lysyl-D-alanyl-D-alanine(3-) + ditrans,octacis-undecaprenyl phosphate <=> undecaprenyldiphosphonato-N-acetylmuramoyl-L-alanyl-D-gamma-glutamyl-L-lysyl-D-alanyl-D-alanine + UMP(2-) | intracellular | 2.7.8.13 | MetaCyc_GH5L_1510_MONOMER | -
RXN-14025 | UMP(2-) + H2O <=> uridine + phosphate | intracellular | - | MetaCyc_GH5L_3149_MONOMER or MetaCyc_GH5L_1291_MONOMER | -
MNXR6175_i | H2O + uridine <=> uracil + aldehydo-D-ribose | intracellular | 3.2.2.3 | - | -
MNXR5507_i | H2O + cytidine <=> aldehydo-D-ribose + cytosine | intracellular | 3.2.2.- | - | -
MNXR62118_i | H(+) + ADP + D-ribose 5-phosphate <=> aldehydo-D-ribose + ATP | intracellular | 2.7.1.15 | MetaCyc_GH5L_2081_MONOMER | -
MNXR24255_i | beta-D-ribose <=> aldehydo-D-ribose | intracellular | - | - | -
MNXR20082_i | H2O + adenosine <=> adenine + aldehydo-D-ribose | intracellular | 3.2.2.7 | - | -
MNXR21667_i | 5'-chloro-5'-deoxyadenosine + phosphate <=> 5-chloro-5-deoxyribose 1-phosphate + adenine | intracellular | 2.4.2.1 | MetaCyc_GH5L_3072_MONOMER | -
MNXR21687_i | 5'-deoxy-5'-fluoroadenosine + phosphate <=> 5-fluoro-5-deoxy-D-ribose-1-phosphate + adenine | intracellular | 2.4.2.1 | MetaCyc_GH5L_3072_MONOMER | -
MNXR55961_i: ATP:3'-dephospho-CoA 5-triphosphoribosyltransferase | adenine + 2'-(5''-triphosphoribosyl)-3'-dephospho-CoA <=> ATP + 3'-dephospho-CoA(2-) | intracellular | 2.7.8.25 | MetaCyc_GH5L_2701_MONOMER | -
MNXR64216_i | H2O + UDP-sugar <=> 2 H(+) + alpha-D-hexose 1-phosphate(2-) + UMP(2-) | intracellular | 3.6.1.45 | MetaCyc_GH5L_2657_MONOMER | -
MNXR21181_i | 4 H2O + 2 a peptidoglycan dimer (mycobacteria) <=> H(+) + a peptidoglycan with L,D cross-links (mycobacteria) + 4 D-alanine zwitterion + ω, mono-trans,octa-cis-decaprenyl diphosphate | intracellular | - | - | -
MNXR61525_i | undecaprenyldiphosphonato-N-acetyl-(N-acetylglucosaminyl)muramoyl-L-alanyl-gamma-D-glutamyl-L-lysyl-D-alanyl-D-alanine + peptidoglycan <=> peptidoglycan + Undecaprenyl diphosphate | intracellular | 2.4.1.129 | - | -
MNXR63920_i | H(+) + a peptidoglycan dimer (meso-diaminopimelate containing) + Undecaprenyl diphosphate <=> 2 N-acetylmuramoyl-L-alanyl-D-glutamyl-meso-2,6-diaminopimelyl-D-alanyl-D-alanine-diphosphoundecaprenyl-N-acetylglucosamine | intracellular | 2.4.1.129 | - | -
MNXR21745_i | a 23S rRNA pseudouridine955/2504/2580 <=> a 23S rRNA uridine955/2504/2580 | intracellular | 5.4.99.24 | MetaCyc_GH5L_638_MONOMER or MetaCyc_GH5L_1666_MONOMER or MetaCyc_GH5L_2248_MONOMER or MetaCyc_GH5L_2292_MONOMER or MetaCyc_GH5L_2646_MONOMER or MetaCyc_GH5L_2834_MONOMER or MetaCyc_GH5L_2942_MONOMER | -
MNXR9193_i | a tRNA pseudouridine32 <=> a tRNA uridine32 | intracellular | 5.4.99.28 | MetaCyc_GH5L_638_MONOMER or MetaCyc_GH5L_1666_MONOMER or MetaCyc_GH5L_2646_MONOMER or MetaCyc_GH5L_2834_MONOMER | -
MNXR9197_i | a 23S rRNA pseudouridine2457 <=> a 23S rRNA uridine2457 | intracellular | 5.4.99.20 | MetaCyc_GH5L_638_MONOMER or MetaCyc_GH5L_1666_MONOMER or MetaCyc_GH5L_2646_MONOMER or MetaCyc_GH5L_2834_MONOMER | -
MNXR9199_i | a pseudouridine2605 in 23S rRNA <=> a 23S rRNA uridine2605 | intracellular | 5.4.99.22 | MetaCyc_GH5L_638_MONOMER or MetaCyc_GH5L_1666_MONOMER or MetaCyc_GH5L_2646_MONOMER or MetaCyc_GH5L_2834_MONOMER | -
MNXR9198_i | a 23S rRNA pseudouridine2604 <=> a uridine2604 in 23S rRNA | intracellular | 5.4.99.21 | MetaCyc_GH5L_638_MONOMER or MetaCyc_GH5L_1666_MONOMER or MetaCyc_GH5L_2646_MONOMER or MetaCyc_GH5L_2834_MONOMER | -
MNXR21744_i | a 23S rRNA pseudouridine1911/1915/1917 <=> a 23S rRNA uridine1911/1915/1917 | intracellular | 5.4.99.23 | MetaCyc_GH5L_638_MONOMER or MetaCyc_GH5L_1666_MONOMER or MetaCyc_GH5L_2646_MONOMER or MetaCyc_GH5L_2834_MONOMER | -
MNXR61823_i | H(+) + benzoate + 2-Hydroxy-2,4-pentadienoate <=> 2,6-dioxo-6-phenylhexa-3-enoate + H2O | intracellular | 3.7.1.8 | MetaCyc_GH5L_2690_MONOMER | -
MNXR23435_i | ethanol + phosphate <=> ethyl phosphate(2-) + H2O | intracellular | 3.1.3.1 | MetaCyc_GH5L_2681_MONOMER | -
MNXR11794_i: ATP:D-hexose 6-phosphotransferase | H(+) + D-hexose 6-phosphate + ADP <=> D-hexose + ATP | intracellular | 2.7.1.1 | MetaCyc_GH5L_2672_MONOMER | -
MNXR49662_i | cellodextrin <=> cellulose + H2O | intracellular | 3.2.1.4 | MetaCyc_GH5L_2451_MONOMER or MetaCyc_GH5L_2510_MONOMER or MetaCyc_GH5L_1655_MONOMER | -
MNXR62578_i | maltotetraose <=> cellulose + H2O | intracellular | 3.2.1.- | - | -
MNXR32942_i | aldehydo-D-xylose <=> D-xylulose | intracellular | 5.3.1.5 | MetaCyc_GH5L_1585_MONOMER | -
MNXR5372_i | H(+) + D-xylulose 5-phosphate(2-) + ADP <=> ATP + D-xylulose | intracellular | 2.7.1.17 | MetaCyc_GH5L_1584_MONOMER | -
MNXR61653_i | H2O + a tRNA precursor <=> mature tRNA + a single-stranded oligoribonucleotide | intracellular | 3.1.26.11 | MetaCyc_GH5L_1577_MONOMER | -
MNXR22021_i | H2O + salicyl-6-hydroxy-2-cyclohexene-on-oyl <=> H(+) + salicyl alcohol + 6-hydroxy-2-cyclohexen-one-carboxylate | intracellular | 3.1.1.1 | MetaCyc_GH5L_1162_MONOMER or MetaCyc_GH5L_2442_MONOMER | -
MNXR22022_i | H2O + benzyl-6-hydroxy-2-cyclohexene-on-oyl <=> H(+) + benzyl alcohol + 6-hydroxy-2-cyclohexen-one-carboxylate | intracellular | 3.1.1.1 | MetaCyc_GH5L_1162_MONOMER or MetaCyc_GH5L_2442_MONOMER | -
MNXR62209_i | H2O + methyl (-)-jasmonate <=> H(+) + methanol + jasmonate | intracellular | 3.1.1.1 | MetaCyc_GH5L_1162_MONOMER or MetaCyc_GH5L_2442_MONOMER | -
MNXR21002_i | H(+) + methanol + indole-3-acetate <=> methyl indole-3-acetate + H2O | intracellular | 3.1.1.1 | MetaCyc_GH5L_1162_MONOMER or MetaCyc_GH5L_2442_MONOMER | -
MNXR24752_i | H(+) + methanol + salicylate <=> methyl salicylate + H2O | intracellular | 3.1.1.1 | MetaCyc_GH5L_1162_MONOMER or MetaCyc_GH5L_2442_MONOMER | -
MNXR61703_i | H2O + beta-D-mannoside <=> beta-D-mannose + A | intracellular | 3.2.1.25 | MetaCyc_GH5L_2426_MONOMER | -
MNXR61712_i | an N-acetyl-β-D-hexosaminide + H2O <=> an N-acetyl-β-D-hexosamine + A | intracellular | 3.2.1.52 | MetaCyc_GH5L_2833_MONOMER | -
MNXR62102_i | ATP + cob(I)yrinate a,c-diamide <=> adenosylcob(III)yrinate a,c-diamide + triphosphate(4-) | intracellular | 2.5.1.17 | MetaCyc_GH5L_2644_MONOMER or MetaCyc_GH5L_3443_MONOMER | -
RXN-14026 | CMP + H2O <=> cytidine + phosphate | intracellular | - | MetaCyc_GH5L_3149_MONOMER or MetaCyc_GH5L_1291_MONOMER | -
MNXR61609_i | H(+) + a purine diphosphate + adenosylcobinamide phosphate(1-) <=> a purine triphosphate + adenosylcobinamide | intracellular | 2.7.1.156 | MetaCyc_GH5L_3431_MONOMER | -
MNXR61842_i | H(+) + adenosylcobinamide + ADP + phosphate <=> 1-amino-propan-2-ol + ATP + adenosylcobyrate | intracellular | 6.3.1.10 | MetaCyc_GH5L_3446_MONOMER | -
MNXR19655_i | DNA combined with exogenous DNA to form a recombinational junction <=> resolution of recombinational junction formation of two intact strands | intracellular | 3.1.22.4 | MetaCyc_GH5L_1164_MONOMER | -
MNXR63914_i | alpha-lactose <=> beta-(1->6)-galactobiose | intracellular | 3.2.1.- | MetaCyc_GH5L_1117_MONOMER or MetaCyc_GH5L_2419_MONOMER or MetaCyc_GH5L_2425_MONOMER | -
MNXR56429_i | H(+) + serine zwitterion + phosphate <=> H(+) + O-phosphonatooxyserine(2-) + H2O | intracellular | 3.1.3.3 | MetaCyc_GH5L_1061_MONOMER | -
MNXR2850_i | D-galacturonate <=> D-tagaturonate | intracellular | 5.3.1.12 | MetaCyc_GH5L_3387_MONOMER | -
MNXR9339_i | H2O + adenosylcobalamin 5'-phosphate <=> adenosylcobalamin + phosphate | intracellular | 3.1.3.73 | - | -
MNXR21142_i | H2O + acryloyl-CoA(4-) <=> H(+) + CoA + acrylate | intracellular | - | - | -
MNXR21143_i | 2 H2O + acryloyl-CoA(4-) <=> H(+) + CoA + 3-hydroxypropanoate | intracellular | - | - | -
MNXR63873_i | single-stranded DNA <=> a short RNA Segment | intracellular | 2.7.7.- | MetaCyc_GH5L_1761_MONOMER | -
MNXR20792_i | (S)-4,5-dihydroxypentane-2,3-dione <=> (2S,4S)-2-methyl-2,4-dihydroxydihydrofuran-3-one | intracellular | - | - | -
MNXR20794_i | H2O + (2S,4S)-2-methyl-2,4-dihydroxydihydrofuran-3-one <=> (2S,4S)-2-methyl-2,3,3,4-tetrahydroxytetrahydrofuran | intracellular | - | - | -
MNXR63002_i | 2-Hydroxy-2,4-pentadienoate <=> (3Z)-2-oxopent-3-enoate | intracellular | - | - | -
MNXR24194_i | a DNA segment <=> a DNA segment in reverse orientation | intracellular | 5.99.1.- | MetaCyc_GH5L_1515_MONOMER or MetaCyc_GH5L_1737_MONOMER | -
MNXR62124_i | (S)-4,5-dihydroxypentane-2,3-dione <=> (2R,4S)-2-methyl-2,4-dihydroxydihydrofuran-3-one | intracellular | - | - | -
MNXR62125_i | H2O + (2R,4S)-2-methyl-2,4-dihydroxydihydrofuran-3-one <=> (2R,4S)-2-methyltetrahydrofuran-2,3,3,4-tetrol | intracellular | - | - | -
RXN-14006 | S-methyl-5-thio-D-ribulose 1-phosphate(2-) <=> 1-methylthio-xylulose 5-phosphate: C6H11O7PS | intracellular | - | - | -
MNXR19002_i: D-glycero-beta-D-manno-heptose-7-phosphate aldose-ketose-isomerase | sedoheptulose 7-phosphate(2-) <=> D-glycero-D-manno-heptose 7-phosphate | intracellular | 5.3.1.28 | MetaCyc_GH5L_1684_MONOMER | -
MNXR19906_i | cleaved repressor LexA <=> repressor LexA | intracellular | 3.4.21.88 | MetaCyc_GH5L_3297_MONOMER | -
MNXR2316_i | (6R)-5,10-methenyltetrahydrofolate + ADP + phosphate <=> (6S)-5-formyltetrahydrofolate(2-) + ATP | intracellular | 6.3.3.2 | MetaCyc_GH5L_3140_MONOMER | -
MNXR61495_i | 2-acylglycerophosphocholine + an all-trans-retinyl ester + a cellular-retinol-binding protein <=> a 1,2-diacyl-sn-glycero-3-phosphocholine + an all-trans retinol-[cellular-retinol-binding-protein] | intracellular | 2.3.1.135 | MetaCyc_GH5L_3107_MONOMER | -
MNXR62626_i | 2-acylglycerophosphocholine + a cellular-retinol-binding protein + an 11-cis-retinyl ester <=> a 1,2-diacyl-sn-glycero-3-phosphocholine + an 11-cis retinol-[cellular-retinol-binding-protein] | intracellular | 2.3.1.135 | MetaCyc_GH5L_3107_MONOMER | -
MNXR37677_i | purine ribonucleoside + arsenate(2-) <=> ribose-1-arsenate + purine nucleobase | intracellular | 2.4.2.1 | MetaCyc_GH5L_3072_MONOMER | -
RXN-14029 | a purine 2'-deoxyribonucleoside: + phosphate <=> purine nucleobase + 2-deoxy-alpha-D-ribose 1-phosphate(2-) | intracellular | - | MetaCyc_GH5L_3072_MONOMER | -
MNXR37237_i | purine ribonucleoside + phosphate <=> alpha-D-ribose 1-phosphate(2-) + purine nucleobase | intracellular | 2.4.2.1 | MetaCyc_GH5L_3072_MONOMER | -
MNXR62083_i | H(+) + pyrimidine nucleoside + phosphate <=> alpha-D-ribose 1-phosphate(2-) + pyrimidine nucleobase | intracellular | 2.4.2.2 | MetaCyc_GH5L_2992_MONOMER | -
MNXR59119_i: ATP:protein phosphotransferase | ATP + protein polypeptide chain <=> a phosphoprotein + ADP | intracellular | 2.7.1.13, 2.7.11.1, 2.7.11.10, 2.7.11.11, 2.7.11.12, 2.7.11.13, 2.7.11.17, 2.7.11.21, 2.7.11.22, 2.7.11.24, 2.7.11.25, 2.7.11.30, 2.7.11.8, 2.7.11.9, 2.7.12.1, 2.7.12.2 | MetaCyc_GH5L_458_MONOMER or MetaCyc_GH5L_3550_MONOMER or MetaCyc_GH5L_149_MONOMER | -
MNXR23433_i | H2O + parathion-methyl <=> 2 H(+) + dimethylthiophosphate + 4-nitrophenolate | intracellular | 3.1.8.1 | MetaCyc_GH5L_1338_MONOMER | -
MNXR63934_i | protoporphyrinogen(2-) + 3 a menaquinone <=> 3 a menaquinol + Protoporphyrin | intracellular | 1.3.5.3 | - | -
MNXR52112_i | succinate(2-) + a menaquinone <=> a menaquinol + fumarate(2-) | intracellular | 1.3.5.4 | - | -
MNXR52032_i | H2O + dimethyl sulfide + a menaquinone <=> a menaquinol + dimethyl sulfoxide | intracellular | 1.8.5.3 | MetaCyc_GH5L_3036_MONOMER or MetaCyc_GH5L_3498_MONOMER | -
MNXR22505_i | L-canavanine + fumarate(2-) <=> canavaninosuccinate | intracellular | 4.3.2.1 | MetaCyc_GH5L_760_MONOMER | -
MNXR62415_i | H2O + an N-acetyl-D-galactosalaminyl-[glycoprotein] <=> Polysaccharide + N-acetyl-beta-D-galactosamine | intracellular | 3.2.1.52 | MetaCyc_GH5L_2833_MONOMER | -
MNXR62645_i | H2O + beta-D-GlcpNAc-(1->4)-beta-D-GlcpNAc-(1->4)-beta-D-GlcpNAc <=> N-acetyl-D-glucosamine + N,N'-diacetylchitobiose | intracellular | 3.2.1.52 | MetaCyc_GH5L_2833_MONOMER | -
MNXR20567_i | H(+) + N-acetyl-D-glucosamine 6-phosphate + ADP <=> N-acetyl-beta-D-glucosamine + ATP | intracellular | 2.7.1.59 | - | -
MNXR63890_i | N-acetyl-beta-D-glucosamine + 1,6-anhydro-N-acetyl-beta-muramate <=> N-acetyl-β-D-glucosamine(anhydrous)-N-acetylmuramate + H2O | intracellular | 3.2.1.52 | MetaCyc_GH5L_2833_MONOMER | -
MNXR20822_i | a (R)-3-hydroxycerotoyl-[acp] <=> a trans-hexacos-2-enoyl-[acp] + H2O | intracellular | 2.3.1.- | - | -
MNXR24324_i | AMP + RNase II substrate with no poly-A tail <=> RNase II poly-A substrate mRNA | intracellular | 3.1.13.1 | MetaCyc_GH5L_1130_MONOMER | -
MNXR26369_i | H(+) + UDP-N-acetylmuramoyl-L-alanyl-gamma-D-glutamyl-L-lysyl-D-alanyl-D-alanine(3-) + ADP + phosphate <=> ATP + D-alanyl-D-alanine + UDP-N-acetylmuramoyl-L-alanyl-D-gamma-glutamyl-L-lysine(3-) | intracellular | 6.3.2.10 | MetaCyc_GH5L_3599_MONOMER | -
MNXR63871_i | ADP + single-stranded DNA + phosphate <=> a supercoiled duplex DNA + ATP | intracellular | - | MetaCyc_GH5L_329_MONOMER or MetaCyc_GH5L_1409_MONOMER or MetaCyc_GH5L_2021_MONOMER or MetaCyc_GH5L_2222_MONOMER or MetaCyc_GH5L_2411_MONOMER or MetaCyc_GH5L_2812_MONOMER or MetaCyc_GH5L_3558_MONOMER | -
MNXR24544_i | a (R)-3-hydroxylignoceroyl-[acp] <=> a trans-tetracos-2-enoyl-[acp] + H2O | intracellular | 2.3.1.- | - | -
MNXR24494_i | a (R)-3-hydroxyarachidoyl-[acp] <=> a trans-eicos-2-enoyl-[acp] + H2O | intracellular | 2.3.1.- | - | -
MNXR20475_i | H(+) + a kanamycin-3-phosphate + ADP <=> kanamycins + ATP | intracellular | 2.7.1.95 | MetaCyc_GH5L_817_MONOMER | -
MNXR20666_i | H2O + a protein-L-tyrosine phosphate <=> a [protein]-L-tyrosine + phosphate | intracellular | 3.1.3.48 | MetaCyc_GH5L_2322_MONOMER or MetaCyc_GH5L_3501_MONOMER | -
MNXR55552_i | H(+) + guanosine 3',5'-bis(diphosphate) + AMP <=> ATP + GDP(2-) | intracellular | 2.7.6.5 | MetaCyc_GH5L_2518_MONOMER | -
MNXR63988_i | H2O + dGDP + an oxidized NrdH glutaredoxin-like protein <=> GDP(2-) + a reduced NrdH glutaredoxin-like protein | intracellular | 1.17.4.- | - | -
MNXR63987_i | H2O + dADP + an oxidized NrdH glutaredoxin-like protein <=> ADP + a reduced NrdH glutaredoxin-like protein | intracellular | 1.17.4.- | - | -
MNXR63986_i | UDP + a reduced NrdH glutaredoxin-like protein <=> H2O + dUDP + an oxidized NrdH glutaredoxin-like protein | intracellular | 1.17.4.- | - | -
MNXR62119_i | CDP + an oxidized NrdH glutaredoxin-like protein <=> H2O + dCDP + a reduced NrdH glutaredoxin-like protein | intracellular | 1.17.4.- | - | -
MNXR63752_i | H(+) + an XLFG xylogulcan + GDP(2-) <=> GDP-beta-L-fucose(2-) + an XLLG xylogulcan | intracellular | 2.4.1.- | MetaCyc_GH5L_409_MONOMER | -
MNXR11325_i | H(+) + GMP(3-) + adenosylcobalamin 5'-phosphate <=> adenosylcobinamide-GDP + alpha-ribazole 5'-phosphate(2-) | intracellular | 2.7.8.26 | MetaCyc_GH5L_3428_MONOMER | -
MNXR24216_i | 3-methyladenine + a DNA containing a purinic site <=> a DNA with alkylated adenine + H2O | intracellular | 3.2.2.20 | MetaCyc_GH5L_3595_MONOMER | -
MNXR20037_i | a cis-Δ3-decenoyl-[acp] <=> a trans-Δ2-decenoyl-[acp] | intracellular | 5.3.3.14 | - | -
MNXR61838_i | ATP + double-stranded DNA <=> a negatively supercoiled DNA + ADP + phosphate | intracellular | 5.99.1.3 | MetaCyc_GH5L_1639_MONOMER or MetaCyc_GH5L_3680_MONOMER or MetaCyc_GH5L_3683_MONOMER | -
MNXR20040_i | a negatively supercoiled DNA <=> a relaxed DNA | intracellular | 5.99.1.2 | MetaCyc_GH5L_1518_MONOMER | -
MNXR49336_i | peptidylproline (ω = 180) <=> peptidylproline (ω = 0) | intracellular | 5.2.1.8 | MetaCyc_GH5L_540_MONOMER or MetaCyc_GH5L_3520_MONOMER or MetaCyc_GH5L_1321_MONOMER or MetaCyc_GH5L_1488_MONOMER or MetaCyc_GH5L_2379_MONOMER | -
BIOMASS_REACTION | glycine + L-tyrosine zwitterion + L-aspartate(1-) + L-lysinium(1+) + L-threonine zwitterion + L-isoleucine zwitterion + L-leucine zwitterion + L-valine zwitterion + L-argininium(1+) + L-asparagine zwitterion + glutamate(1-) + L-glutamine zwitterion + L-proline + L-histidine zwitterion + L-alanine zwitterion + L-serine + L-cysteine zwitterion + L-methionine zwitterion + L-phenylalanine + L-tryptophan zwitterion + AMP + GMP(3-) + CMP + UMP(2-) + dAMP + dGMP(2-) + dCMP(2-) + dTMP + glycogen + ATP => ADP + phosphate + biomass | biomass | - | - | -
MNXR19827_i | polypeptide <=> 2 polypeptide | intracellular | 3.4.11.-, 3.4.11.2, 3.4.21.- | MetaCyc_GH5L_2784_MONOMER | -
MNXR24798_i | a prenyl-P-P-GlcNAc-ManNAc-P-Gro-(P-Gro)n + CDP-glycerol(2-) <=> a prenyl-P-P-GlcNAc-ManNAc-P-Gro-(P-Gro)n + CMP | intracellular | 2.7.8.12 | MetaCyc_GH5L_1681_MONOMER | -
MNXR20651_i | ATP + long chain polyphosphate <=> long chain polyphosphate + ADP | intracellular | 2.7.4.1 | MetaCyc_GH5L_3310_MONOMER | -
MNXR20341_i | H2O + long chain polyphosphate <=> long chain polyphosphate + phosphate | intracellular | 3.6.1.11 | MetaCyc_GH5L_3311_MONOMER | -
MNXR15029_i | a pectate <=> a pectate + 4-(4-deoxy-alpha-D-gluc-4-enuronosyl)-D-galacturonate | intracellular | 4.2.2.9 | MetaCyc_GH5L_1425_MONOMER | -